Biosynthesis of secondary metabolites - Yoonia rhodophyticola (part 2 of 2)
KEGG pathway yrh01110
Organism: Yoonia rhodophyticola (Prokaryotes > Bacteria > Alphaproteobacteria > Yoonia)
Derived from the reference map by orthology, which does not show that the pathway is active here.
Only part of this genome's gene assignments is listed here.

Further reactions
- Malonyl-CoA <=> Dodecanoyl-[acyl-carrier protein]. Malonyl-CoA + Acetyl-CoA <=> Dodecanoyl-[acyl-carrier protein] (R11671). Catalysed by [acyl-carrier-protein] S-malonyltransferase: fabD.
- Pyruvate <=> Phosphoenolpyruvate. ATP + Pyruvate <=> ADP + Phosphoenolpyruvate (R00200, EC 2.7.1.40). Catalysed by pyruvate kinase: pyk (AABB31_07480).
- Pyruvate <=> Acetyl-CoA. Pyruvate + CoA + NAD+ <=> Acetyl-CoA + CO2 + NADH + H+ (R00209, EC 1.2.1.104). Catalysed by pyruvate dehydrogenase E1 component subunit alpha: pdhA (AABB31_13475); dihydrolipoyl dehydrogenase: lpdA.
- Sinapyl alcohol <=> Syringyl lignin (R03919, EC 1.11.1.21). Catalysed by catalase-peroxidase: katG (AABB31_00275), katG (AABB31_20870).
- Coniferyl alcohol <=> Guaiacyl lignin (R02596, EC 1.11.1.21). Catalysed by catalase-peroxidase: katG.
- 4-Coumaryl alcohol <=> p-Hydroxyphenyl lignin (R04007, EC 1.11.1.21). Catalysed by catalase-peroxidase: katG.
- all-trans-Neurosporene <=> Chloroxanthin. all-trans-Neurosporene + H2O <=> Chloroxanthin (R07532, EC 4.2.1.131). Catalysed by carotenoid 1,2-hydratase: crtC.
- Chloroxanthin <=> Demethylspheroidene (R07534, EC 1.3.99.27). Catalysed by 1-hydroxycarotenoid 3,4-desaturase: crtD.
- Spheroidene <=> Hydroxyspheroidene. Spheroidene + H2O <=> Hydroxyspheroidene (R07536, EC 4.2.1.131). Catalysed by carotenoid 1,2-hydratase: crtC.
- Hydroxyspheroidene <=> Hydroxyspheroidenone. Hydroxyspheroidene + 2 Oxygen + 4 Reduced ferredoxin + 4 H+ <=> Hydroxyspheroidenone + 3 H2O + 4 Oxidized ferredoxin (R07538, EC 1.14.15.9). Catalysed by spheroidene monooxygenase: crtA (AABB31_03925).
- Spheroidene <=> Spheroidenone. Spheroidene + 2 Oxygen + 4 Reduced ferredoxin + 4 H+ <=> Spheroidenone + 3 H2O + 4 Oxidized ferredoxin (R07537, EC 1.14.15.9). Catalysed by spheroidene monooxygenase: crtA.
- Spheroidenone <=> Hydroxyspheroidenone. Spheroidenone + H2O <=> Hydroxyspheroidenone (R07539, EC 4.2.1.131). Catalysed by carotenoid 1,2-hydratase: crtC.
- Dimethylallyl diphosphate <=> tRNA containing 6-isopentenyladenosine. Dimethylallyl diphosphate + tRNA adenine <=> Diphosphate + tRNA containing 6-isopentenyladenosine (R01122, EC 2.5.1.75). Catalysed by tRNA dimethylallyltransferase: miaA (AABB31_15925).
- Dimethylallyl diphosphate <=> 1-Hydroxy-2-methyl-2-butenyl 4-diphosphate. Dimethylallyl diphosphate + 2 Oxidized ferredoxin + H2O <=> 1-Hydroxy-2-methyl-2-butenyl 4-diphosphate + 2 Reduced ferredoxin + 2 H+ (R08210, EC 1.17.7.4). Catalysed by 4-hydroxy-3-methylbut-2-en-1-yl diphosphate reductase: ispH.
- 2-Oxoglutarate <=> Succinyl-CoA. 2-Oxoglutarate + CoA + NAD+ <=> Succinyl-CoA + CO2 + NADH + H+ (R08549, EC 1.2.1.105). Catalysed by 2-oxoglutarate dehydrogenase E1 component: AABB31_20810; dihydrolipoyl dehydrogenase: lpdA; 2-oxoglutarate dehydrogenase E2 component (dihydrolipoamide succinyltransferase): odhB (AABB31_20815).
- L-Glutamate <=> 2-Oxoglutarate. 2 L-Glutamate + NADP+ <=> L-Glutamine + 2-Oxoglutarate + NADPH + H+ (R00114, EC 1.4.1.13). Catalysed by glutamate synthase (NADPH) large chain: gltB (AABB31_04695).
- L-Glutamate <=> L-Glutamyl 5-phosphate. ATP + L-Glutamate <=> ADP + L-Glutamyl 5-phosphate (R00239, EC 2.7.2.11). Catalysed by glutamate 5-kinase: proB (AABB31_15095).
- N-Acetyl-L-glutamate <=> N-Acetyl-L-glutamate 5-phosphate. ATP + N-Acetyl-L-glutamate <=> ADP + N-Acetyl-L-glutamate 5-phosphate (R02649, EC 2.7.2.8). Catalysed by acetylglutamate kinase: argB (AABB31_02440).
- Uroporphyrinogen I <=> Coproporphyrinogen I. Uroporphyrinogen I <=> Coproporphyrinogen I + 4 CO2 (R04972, EC 4.1.1.37). Catalysed by uroporphyrinogen decarboxylase: hemE.
- Protoporphyrin <=> Magnesium protoporphyrin. ATP + Protoporphyrin + Magnesium cation + H2O <=> ADP + Orthophosphate + Magnesium protoporphyrin + 2 H+ (R03877, EC 6.6.1.1). Catalysed by magnesium chelatase subunit I: bchI (AABB31_03920).
- Magnesium protoporphyrin <=> Magnesium protoporphyrin monomethyl ester. S-Adenosyl-L-methionine + Magnesium protoporphyrin <=> S-Adenosyl-L-homocysteine + Magnesium protoporphyrin monomethyl ester (R04237, EC 2.1.1.11). Catalysed by magnesium-protoporphyrin O-methyltransferase: bchM (AABB31_05155).
- Magnesium protoporphyrin monomethyl ester <=> 13(1)-Hydroxy-magnesium-protoporphyrin IX 13-monomethyl ester. Magnesium protoporphyrin monomethyl ester + NADPH + H+ + Oxygen <=> 13(1)-Hydroxy-magnesium-protoporphyrin IX 13-monomethyl ester + NADP+ + H2O (R06265, EC 1.14.13.81). Catalysed by magnesium-protoporphyrin IX monomethyl ester (oxidative) cyclase: acsF (AABB31_05125).
- 13(1)-Hydroxy-magnesium-protoporphyrin IX 13-monomethyl ester <=> 13(1)-Oxo-magnesium-protoporphyrin IX 13-monomethyl ester. 13(1)-Hydroxy-magnesium-protoporphyrin IX 13-monomethyl ester + NADPH + H+ + Oxygen <=> 13(1)-Oxo-magnesium-protoporphyrin IX 13-monomethyl ester + NADP+ + 2 H2O (R06266, EC 1.14.13.81). Catalysed by magnesium-protoporphyrin IX monomethyl ester (oxidative) cyclase: acsF.
- 13(1)-Oxo-magnesium-protoporphyrin IX 13-monomethyl ester <=> Divinylprotochlorophyllide. 13(1)-Oxo-magnesium-protoporphyrin IX 13-monomethyl ester + NADPH + H+ + Oxygen <=> Divinylprotochlorophyllide + NADP+ + 2 H2O (R06267, EC 1.14.13.81). Catalysed by magnesium-protoporphyrin IX monomethyl ester (oxidative) cyclase: acsF.
- Heme <=> Heme O. Heme + H2O + trans,trans-Farnesyl diphosphate <=> Heme O + Diphosphate (R07411, EC 2.5.1.141). Catalysed by heme o synthase: cyoE (AABB31_09410).
- Heme O <=> Heme A. Heme O + H2O + 2 Acceptor <=> Heme A + 2 Reduced acceptor (R07412, EC 1.17.99.9). Catalysed by heme a synthase: ctaA (AABB31_15145).
- 3-Phospho-D-glycerate <=> 3-Phospho-D-glyceroyl phosphate. ATP + 3-Phospho-D-glycerate <=> ADP + 3-Phospho-D-glyceroyl phosphate (R01512, EC 2.7.2.3). Catalysed by phosphoglycerate kinase: pgk (AABB31_13500).
- 3-Phospho-D-glycerate <=> 3-Phosphonooxypyruvate. 3-Phospho-D-glycerate + NAD+ <=> 3-Phosphonooxypyruvate + NADH + H+ (R01513, EC 1.1.1.95). Catalysed by D-3-phosphoglycerate dehydrogenase / 2-oxoglutarate reductase: serA (AABB31_09305).
- L-Serine <=> Pyruvate. L-Serine <=> Pyruvate + Ammonia (R00220, EC 4.3.1.19). Catalysed by threonine dehydratase: AABB31_12890, AABB31_19475.
- L-Serine <=> O-Phospho-L-serine. O-Phospho-L-serine + H2O <=> L-Serine + Orthophosphate (R00582, EC 3.1.3.3). Catalysed by phosphoserine phosphatase: serB (AABB31_21185).
- 2-(2'-Methylthio)ethylmalic acid <=> 3-(2'-Methylthio)ethylmalic acid (R08620, EC 4.2.1.170). Catalysed by 3-isopropylmalate/(R)-2-methylmalate dehydratase large subunit: leuC.
- 2-Oxo-5-methylthiopentanoic acid <=> Homomethionine. 2-Oxo-5-methylthiopentanoic acid + L-Amino acid <=> Homomethionine + 2-Oxo acid (R08622, EC 2.6.1.-). Catalysed by branched-chain amino acid aminotransferase: AABB31_20580.
- 2-Phospho-D-glycerate <=> Phosphoenolpyruvate. 2-Phospho-D-glycerate <=> Phosphoenolpyruvate + H2O (R00658, EC 4.2.1.11). Catalysed by enolase 1/2/3: eno (AABB31_16260).
- 2-Phospho-D-glycerate <=> 3-Phospho-D-glycerate (R01518, EC 5.4.2.12). Catalysed by 2,3-bisphosphoglycerate-independent phosphoglycerate mutase: gpmI (AABB31_21865).
- Ammonia <=> L-Glutamine. L-Glutamine + H2O <=> L-Glutamate + Ammonia (R00256, EC 3.5.1.2, 6.3.5.5). Catalysed by carbamoyl-phosphate synthase large subunit: carB; carbamoyl-phosphate synthase small subunit: carA; phosphoribosylformylglycinamidine synthase subunit PurQ / glutaminase: purQ (AABB31_16920).
- L-Proline <=> (S)-1-Pyrroline-5-carboxylate. L-Proline + NAD+ <=> (S)-1-Pyrroline-5-carboxylate + NADH + H+ (R01248, EC 1.5.1.2). Catalysed by pyrroline-5-carboxylate reductase: proC (AABB31_01185), proC (AABB31_11010).
- L-Proline <=> (S)-1-Pyrroline-5-carboxylate. L-Proline + NADP+ <=> (S)-1-Pyrroline-5-carboxylate + NADPH + H+ (R01251, EC 1.5.1.2). Catalysed by pyrroline-5-carboxylate reductase: proC.
- L-Proline <=> (S)-1-Pyrroline-5-carboxylate. L-Proline + Quinone <=> (S)-1-Pyrroline-5-carboxylate + Hydroquinone (R01253, EC 1.5.5.2). Catalysed by RHH-type transcriptional regulator, proline utilization regulon repressor / proline dehydrogenase / delta 1-pyrroline-5-carboxylate dehydrogenase: putA (AABB31_19770).
- ATP + Glycerol <=> ADP + sn-Glycerol 3-phosphate (R00847, EC 2.7.1.30). Catalysed by glycerol kinase: glpK (AABB31_17050).
- ADP <=> ATP. ATP + NDP <=> ADP + Nucleoside triphosphate (R00331, EC 2.7.4.6). Catalysed by nucleoside-diphosphate kinase: ndk (AABB31_14420).
- N-Acetyl-L-glutamate 5-semialdehyde <=> N-Acetyl-L-glutamate 5-phosphate. N-Acetyl-L-glutamate 5-semialdehyde + Orthophosphate + NADP+ <=> N-Acetyl-L-glutamate 5-phosphate + NADPH + H+ (R03443, EC 1.2.1.38). Catalysed by N-acetyl-gamma-glutamyl-phosphate reductase: argC (AABB31_16465).
- sn-Glycerol 3-phosphate <=> Glycerone phosphate. sn-Glycerol 3-phosphate + FAD <=> Glycerone phosphate + FADH2 (R00848, EC 1.1.5.3). Catalysed by glycerol-3-phosphate dehydrogenase: glpD (AABB31_17045).
- sn-Glycerol 3-phosphate <=> 1-Acyl-sn-glycerol 3-phosphate. Acyl phosphate + sn-Glycerol 3-phosphate <=> 1-Acyl-sn-glycerol 3-phosphate + Orthophosphate (R12241, EC 2.3.1.275). Catalysed by acyl phosphate:glycerol-3-phosphate acyltransferase: plsY (AABB31_07825).
- D-Ribulose 5-phosphate <=> D-Xylulose 5-phosphate (R01529, EC 5.1.3.1). Catalysed by ribulose-phosphate 3-epimerase: rpe (AABB31_08250).
- 2-Polyprenyl-6-methoxy-1,4-benzoquinone <=> 2-Polyprenyl-3-methyl-6-methoxy-1,4-benzoquinone. 2-Polyprenyl-6-methoxy-1,4-benzoquinone + S-Adenosyl-L-methionine <=> 2-Polyprenyl-3-methyl-6-methoxy-1,4-benzoquinone + S-Adenosyl-L-homocysteine (R08774). Catalysed by demethylmenaquinone methyltransferase / 2-methoxy-6-polyprenyl-1,4-benzoquinol methylase: ubiE.
- D-Fructose 1,6-bisphosphate <=> Glycerone phosphate + D-Glyceraldehyde 3-phosphate (R01068, EC 4.1.2.13). Catalysed by fructose-bisphosphate aldolase, class I: AABB31_13485.
- D-Glyceraldehyde 3-phosphate <=> Glycerone phosphate (R01015, EC 5.3.1.1). Catalysed by triosephosphate isomerase (TIM): tpiA (AABB31_13690).
- D-Glyceraldehyde 3-phosphate + D-Fructose 6-phosphate <=> D-Erythrose 4-phosphate + D-Xylulose 5-phosphate. D-Fructose 6-phosphate + D-Glyceraldehyde 3-phosphate <=> D-Erythrose 4-phosphate + D-Xylulose 5-phosphate (R01067, EC 2.2.1.1). Catalysed by transketolase: tkt (AABB31_16525).
- D-Glyceraldehyde 3-phosphate + Sedoheptulose 7-phosphate <=> D-Xylulose 5-phosphate + D-Ribose 5-phosphate. Sedoheptulose 7-phosphate + D-Glyceraldehyde 3-phosphate <=> D-Ribose 5-phosphate + D-Xylulose 5-phosphate (R01641, EC 2.2.1.1). Catalysed by transketolase: tkt.
- D-Ribose 5-phosphate <=> D-Ribulose 5-phosphate (R01056, EC 5.3.1.6). Catalysed by ribose 5-phosphate isomerase A: rpiA (AABB31_18390).
- D-Glyceraldehyde 3-phosphate + Sedoheptulose 7-phosphate <=> D-Erythrose 4-phosphate + D-Fructose 6-phosphate. Sedoheptulose 7-phosphate + D-Glyceraldehyde 3-phosphate <=> D-Erythrose 4-phosphate + D-Fructose 6-phosphate (R08575, EC 2.2.1.2). Catalysed by transaldolase: fsa (AABB31_10105).
- D-Fructose 6-phosphate <=> D-Fructose 1,6-bisphosphate. D-Fructose 1,6-bisphosphate + H2O <=> D-Fructose 6-phosphate + Orthophosphate (R00762, EC 3.1.3.11). Catalysed by fructose-1,6-bisphosphatase II / sedoheptulose-1,7-bisphosphatase: glpX (AABB31_11240).
- 2-Oxoadipate <=> Glutaryl-CoA. 2-Oxoadipate + CoA + NAD+ <=> Glutaryl-CoA + CO2 + NADH + H+ (R01933, EC 1.2.1.-). Catalysed by dihydrolipoyl dehydrogenase: lpdA; 2-oxoglutarate dehydrogenase E2 component (dihydrolipoamide succinyltransferase): odhB.
- Indole <=> L-Tryptophan. L-Serine + Indole <=> L-Tryptophan + H2O (R00674, EC 4.2.1.20). Catalysed by tryptophan synthase alpha chain: trpA.
- L-Arginine <=> Urea + L-Ornithine. L-Arginine + H2O <=> L-Ornithine + Urea (R00551, EC 3.5.3.1). Catalysed by arginase: rocF (AABB31_14100).
- Agmatine <=> Putrescine. Agmatine + H2O <=> Putrescine + Urea (R01157, EC 3.5.3.11). Catalysed by agmatinase: speB (AABB31_14320).
- Isocitrate <=> Oxalosuccinate. Isocitrate + NADP+ <=> Oxalosuccinate + NADPH + H+ (R01899, EC 1.1.1.42). Catalysed by isocitrate dehydrogenase: AABB31_16995.
- Oxalosuccinate <=> 2-Oxoglutarate. Oxalosuccinate <=> 2-Oxoglutarate + CO2 (R00268, EC 1.1.1.42). Catalysed by isocitrate dehydrogenase: AABB31_16995.
- (S)-Malate <=> Fumarate. (S)-Malate <=> Fumarate + H2O (R01082, EC 4.2.1.2). Catalysed by fumarate hydratase, class II: fumC (AABB31_16850).
- D-Glucose 1-phosphate <=> alpha-D-Glucose 6-phosphate (R00959, EC 5.4.2.2). Catalysed by phosphoglucomutase: AABB31_12315.
- alpha-D-Glucose 6-phosphate <=> beta-D-Glucose 6-phosphate (R02739, EC 5.3.1.9). Catalysed by glucose-6-phosphate isomerase: pgi (AABB31_16090).
- beta-D-Glucose 6-phosphate <=> D-Glucono-1,5-lactone 6-phosphate. beta-D-Glucose 6-phosphate + NADP+ <=> D-Glucono-1,5-lactone 6-phosphate + NADPH + H+ (R02736, EC 1.1.1.363, 1.1.1.49). Catalysed by glucose-6-phosphate 1-dehydrogenase: zwf (AABB31_16100).
- D-Glucono-1,5-lactone 6-phosphate <=> 6-Phospho-D-gluconate. D-Glucono-1,5-lactone 6-phosphate + H2O <=> 6-Phospho-D-gluconate (R02035, EC 3.1.1.31). Catalysed by 6-phosphogluconolactonase: pgl (AABB31_16095).
- 6-Phospho-D-gluconate <=> D-Ribulose 5-phosphate. 6-Phospho-D-gluconate + NADP+ <=> D-Ribulose 5-phosphate + CO2 + NADPH + H+ (R01528, EC 1.1.1.44). Catalysed by 6-phosphogluconate dehydrogenase: gndA (AABB31_15450).
- 6-Phospho-D-gluconate <=> D-Ribulose 5-phosphate. 6-Phospho-D-gluconate + NAD+ <=> D-Ribulose 5-phosphate + CO2 + NADH + H+ (R10221, EC 1.1.1.343). Catalysed by 6-phosphogluconate dehydrogenase: gndA.
- beta-D-Glucose 6-phosphate <=> D-Glucono-1,5-lactone 6-phosphate. beta-D-Glucose 6-phosphate + NAD+ <=> D-Glucono-1,5-lactone 6-phosphate + NADH + H+ (R10907, EC 1.1.1.363). Catalysed by glucose-6-phosphate 1-dehydrogenase: zwf.
- alpha-D-Glucose 6-phosphate <=> beta-D-Fructose 6-phosphate (R02740, EC 5.3.1.9). Catalysed by glucose-6-phosphate isomerase: pgi.
- alpha-D-Glucose 6-phosphate <=> D-Fructose 6-phosphate (R13199, EC 5.3.1.9). Catalysed by glucose-6-phosphate isomerase: pgi.
- D-Glucose 1-phosphate <=> D-Glucose 6-phosphate (R08639, EC 5.4.2.2). Catalysed by phosphoglucomutase: AABB31_12315.
- D-Glucose 6-phosphate <=> D-Fructose 6-phosphate (R00771, EC 5.3.1.9). Catalysed by glucose-6-phosphate isomerase: pgi.
- myo-Inositol <=> 2,4,6/3,5-Pentahydroxycyclohexanone. myo-Inositol + NAD+ <=> 2,4,6/3,5-Pentahydroxycyclohexanone + NADH + H+ (R01183, EC 1.1.1.18). Catalysed by myo-inositol 2-dehydrogenase / D-chiro-inositol 1-dehydrogenase: iolG (AABB31_22520).
- 3,4-Dihydroanhydrorhodovibrin <=> 3',4'-Dihydrorhodovibrin. 3,4-Dihydroanhydrorhodovibrin + H2O <=> 3',4'-Dihydrorhodovibrin (R07528, EC 4.2.1.131). Catalysed by carotenoid 1,2-hydratase: crtC.
- Spirilloxanthin <=> 2-Ketospirilloxanthin. Spirilloxanthin + 2 Oxygen + 4 Reduced ferredoxin + 4 H+ <=> 2-Ketospirilloxanthin + 3 H2O + 4 Oxidized ferredoxin (R07525, EC 1.14.15.9). Catalysed by spheroidene monooxygenase: crtA.
- 2-Ketospirilloxanthin <=> 2,2'-Diketospirilloxanthin. 2-Ketospirilloxanthin + 2 Oxygen + 4 Reduced ferredoxin + 4 H+ <=> 2,2'-Diketospirilloxanthin + 3 H2O + 4 Oxidized ferredoxin (R07526, EC 1.14.15.9). Catalysed by spheroidene monooxygenase: crtA.
- L-Homoserine <=> O-Succinyl-L-homoserine. Succinyl-CoA + L-Homoserine <=> CoA + O-Succinyl-L-homoserine (R01777, EC 2.3.1.46). Catalysed by homoserine O-succinyltransferase/O-acetyltransferase: metA (AABB31_15225).
- Succinate <=> Succinyl-CoA. ATP + Succinate + CoA <=> ADP + Orthophosphate + Succinyl-CoA (R00405, EC 6.2.1.5). Catalysed by succinyl-CoA synthetase alpha subunit: sucD (AABB31_20800); succinyl-CoA synthetase beta subunit: sucC (AABB31_20790).
- Succinate <=> Fumarate. Quinone + Succinate <=> Hydroquinone + Fumarate (R02164, EC 1.3.5.1). Catalysed by succinate dehydrogenase flavoprotein subunit: sdhA (AABB31_20725); succinate dehydrogenase cytochrome b subunit: sdhC (AABB31_20735); succinate dehydrogenase membrane anchor subunit: sdhD (AABB31_20730).
- L-Threonine <=> 2-Oxobutanoate. L-Threonine <=> 2-Oxobutanoate + Ammonia (R00996, EC 4.3.1.19). Catalysed by threonine dehydratase: AABB31_12890, AABB31_19475.
- Chlorobactene <=> Hydroxychlorobactene. Chlorobactene + H2O <=> Hydroxychlorobactene (R07543, EC 4.2.1.131). Catalysed by carotenoid 1,2-hydratase: crtC.
- Fe-coproporphyrin III <=> Coproporphyrin III. Fe-coproporphyrin III + 2 H+ <=> Coproporphyrin III + Fe2+ (R11329, EC 4.99.1.9). Catalysed by protoporphyrin/coproporphyrin ferrochelatase: hemH.
- Aminofructose 6-phosphate <=> Iminoerythrose 4-phosphate. Aminofructose 6-phosphate + D-Ribose 5-phosphate <=> Iminoerythrose 4-phosphate + Sedoheptulose 7-phosphate (R06590, EC 2.2.1.1). Catalysed by transketolase: tkt.
- IMP <=> 1-(5'-Phosphoribosyl)-5-formamido-4-imidazolecarboxamide. IMP + H2O <=> 1-(5'-Phosphoribosyl)-5-formamido-4-imidazolecarboxamide (R01127, EC 3.5.4.10). Catalysed by phosphoribosylaminoimidazolecarboxamide formyltransferase / IMP cyclohydrolase: purH (AABB31_06675).
- IMP <=> Xanthosine 5'-phosphate. IMP + NAD+ + H2O <=> Xanthosine 5'-phosphate + NADH + H+ (R01130, EC 1.1.1.205). Catalysed by IMP dehydrogenase: guaB (AABB31_16060).
- Xanthosine 5'-phosphate <=> Xanthine. Xanthosine 5'-phosphate + Diphosphate <=> Xanthine + 5-Phospho-alpha-D-ribose 1-diphosphate (R02142, EC 2.4.2.22, 2.4.2.8). Catalysed by hypoxanthine phosphoribosyltransferase: hpt (AABB31_15775); xanthine phosphoribosyltransferase: gpt (AABB31_16335).
- Xanthosine 5'-phosphate <=> Xanthosine. Xanthosine 5'-phosphate + H2O <=> Xanthosine + Orthophosphate (R02719, EC 3.1.3.5). Catalysed by 5'/3'-nucleotidase: surE (AABB31_17235).
- Xanthosine <=> Xanthine. Xanthosine + Orthophosphate <=> Xanthine + alpha-D-Ribose 1-phosphate (R02297, EC 2.4.2.1). Catalysed by purine-nucleoside phosphorylase: deoD (AABB31_20700).
- N-Acetylornithine <=> L-Ornithine. N-Acetylornithine + H2O <=> Acetate + L-Ornithine (R00669, EC 3.5.1.16). Catalysed by acetylornithine deacetylase: argE (AABB31_12400).
- 5-Phosphoribosylamine <=> 5-Phospho-alpha-D-ribose 1-diphosphate. 5-Phosphoribosylamine + Diphosphate + L-Glutamate <=> L-Glutamine + 5-Phospho-alpha-D-ribose 1-diphosphate + H2O (R01072, EC 2.4.2.14). Catalysed by amidophosphoribosyltransferase: purF (AABB31_17210).
- L-Leucine <=> 4-Methyl-2-oxopentanoate. L-Leucine + 2-Oxoglutarate <=> 4-Methyl-2-oxopentanoate + L-Glutamate (R01090, EC 2.6.1.42). Catalysed by branched-chain amino acid aminotransferase: AABB31_20580.
- Apo-[acyl-carrier protein] <=> Acyl-carrier protein. CoA + Apo-[acyl-carrier protein] <=> Adenosine 3',5'-bisphosphate + Acyl-carrier protein (R01625, EC 2.7.8.7). Catalysed by holo-[acyl-carrier protein] synthase: acpS (AABB31_06905).
- (S)-3-Hydroxybutanoyl-CoA <=> Acetoacetyl-CoA. (S)-3-Hydroxybutanoyl-CoA + NAD+ <=> Acetoacetyl-CoA + NADH + H+ (R01975, EC 1.1.1.35). Catalysed by 3-hydroxyacyl-CoA dehydrogenase / enoyl-CoA hydratase / 3-hydroxybutyryl-CoA epimerase: AABB31_10730.
- N-Acetylornithine <=> N-Acetyl-L-glutamate 5-semialdehyde. N-Acetylornithine + 2-Oxoglutarate <=> N-Acetyl-L-glutamate 5-semialdehyde + L-Glutamate (R02283, EC 2.6.1.11). Catalysed by acetylornithine/N-succinyldiaminopimelate aminotransferase: AABB31_18870.
- (S)-3-Hydroxybutanoyl-CoA <=> Crotonoyl-CoA. (S)-3-Hydroxybutanoyl-CoA <=> Crotonoyl-CoA + H2O (R03026, EC 4.2.1.17). Catalysed by 3-hydroxyacyl-CoA dehydrogenase / enoyl-CoA hydratase / 3-hydroxybutyryl-CoA epimerase: AABB31_10730.
- 5-Phosphoribosylamine <=> 5'-Phosphoribosylglycinamide. ATP + 5-Phosphoribosylamine + Glycine <=> ADP + Orthophosphate + 5'-Phosphoribosylglycinamide (R04144, EC 6.3.4.13). Catalysed by phosphoribosylamine---glycine ligase: purD (AABB31_11500).
- 5'-Phosphoribosylglycinamide <=> 5'-Phosphoribosyl-N-formylglycinamide. 10-Formyltetrahydrofolate + 5'-Phosphoribosylglycinamide <=> Tetrahydrofolate + 5'-Phosphoribosyl-N-formylglycinamide (R04325, EC 2.1.2.2). Catalysed by phosphoribosylglycinamide formyltransferase 1: purN (AABB31_16975).
- 5'-Phosphoribosyl-N-formylglycinamide <=> 2-(Formamido)-N1-(5'-phosphoribosyl)acetamidine. ATP + 5'-Phosphoribosyl-N-formylglycinamide + L-Glutamine + H2O <=> ADP + Orthophosphate + 2-(Formamido)-N1-(5'-phosphoribosyl)acetamidine + L-Glutamate (R04463, EC 6.3.5.3). Catalysed by phosphoribosylformylglycinamidine synthase subunit PurS: purS (AABB31_16925); phosphoribosylformylglycinamidine synthase subunit PurQ / glutaminase: purQ; phosphoribosylformylglycinamidine synthase subunit PurL: purL (AABB31_16495).
- 2-(Formamido)-N1-(5'-phosphoribosyl)acetamidine <=> Aminoimidazole ribotide. ATP + 2-(Formamido)-N1-(5'-phosphoribosyl)acetamidine <=> ADP + Orthophosphate + Aminoimidazole ribotide (R04208, EC 6.3.3.1). Catalysed by phosphoribosylformylglycinamidine cyclo-ligase: purM (AABB31_16980).
- Aminoimidazole ribotide <=> 5-Carboxyamino-1-(5-phospho-D-ribosyl)imidazole. ATP + Aminoimidazole ribotide + HCO3- <=> ADP + Orthophosphate + 5-Carboxyamino-1-(5-phospho-D-ribosyl)imidazole (R07404, EC 6.3.4.18). Catalysed by 5-(carboxyamino)imidazole ribonucleotide synthase: AABB31_21490.
- 5-Carboxyamino-1-(5-phospho-D-ribosyl)imidazole <=> 1-(5-Phospho-D-ribosyl)-5-amino-4-imidazolecarboxylate (R07405, EC 5.4.99.18). Catalysed by 5-(carboxyamino)imidazole ribonucleotide mutase: purE (AABB31_21485).
- 1-(5-Phospho-D-ribosyl)-5-amino-4-imidazolecarboxylate <=> 1-(5'-Phosphoribosyl)-5-amino-4-(N-succinocarboxamide)-imidazole. ATP + 1-(5-Phospho-D-ribosyl)-5-amino-4-imidazolecarboxylate + L-Aspartate <=> ADP + Orthophosphate + 1-(5'-Phosphoribosyl)-5-amino-4-(N-succinocarboxamide)-imidazole (R04591, EC 6.3.2.6). Catalysed by phosphoribosylaminoimidazole-succinocarboxamide synthase: purC (AABB31_16930).
- 1-(5'-Phosphoribosyl)-5-amino-4-(N-succinocarboxamide)-imidazole <=> 1-(5'-Phosphoribosyl)-5-amino-4-imidazolecarboxamide. 1-(5'-Phosphoribosyl)-5-amino-4-(N-succinocarboxamide)-imidazole <=> Fumarate + 1-(5'-Phosphoribosyl)-5-amino-4-imidazolecarboxamide (R04559, EC 4.3.2.2). Catalysed by adenylosuccinate lyase: purB (AABB31_13180).
- 1-(5'-Phosphoribosyl)-5-amino-4-imidazolecarboxamide <=> 1-(5'-Phosphoribosyl)-5-formamido-4-imidazolecarboxamide. 10-Formyltetrahydrofolate + 1-(5'-Phosphoribosyl)-5-amino-4-imidazolecarboxamide <=> Tetrahydrofolate + 1-(5'-Phosphoribosyl)-5-formamido-4-imidazolecarboxamide (R04560, EC 2.1.2.3). Catalysed by phosphoribosylaminoimidazolecarboxamide formyltransferase / IMP cyclohydrolase: purH.
- (2S,3S)-3-Hydroxy-2-methylbutanoyl-CoA <=> 2-Methylacetoacetyl-CoA. (2S,3S)-3-Hydroxy-2-methylbutanoyl-CoA + NAD+ <=> 2-Methylacetoacetyl-CoA + NADH + H+ (R04203, EC 1.1.1.35). Catalysed by 3-hydroxyacyl-CoA dehydrogenase / enoyl-CoA hydratase / 3-hydroxybutyryl-CoA epimerase: AABB31_10730.
- (2S,3S)-3-Hydroxy-2-methylbutanoyl-CoA <=> 2-Methylbut-2-enoyl-CoA. (2S,3S)-3-Hydroxy-2-methylbutanoyl-CoA <=> 2-Methylbut-2-enoyl-CoA + H2O (R04204, EC 4.2.1.17). Catalysed by 3-hydroxyacyl-CoA dehydrogenase / enoyl-CoA hydratase / 3-hydroxybutyryl-CoA epimerase: AABB31_10730.
- 2-Octaprenyl-6-methoxy-1,4-benzoquinone <=> 2-Octaprenyl-3-methyl-6-methoxy-1,4-benzoquinone. 2-Octaprenyl-6-methoxy-1,4-benzoquinone + S-Adenosyl-L-methionine <=> 2-Octaprenyl-3-methyl-6-methoxy-1,4-benzoquinone + S-Adenosyl-L-homocysteine (R04990). Catalysed by demethylmenaquinone methyltransferase / 2-methoxy-6-polyprenyl-1,4-benzoquinol methylase: ubiE.
- 2-Octaprenyl-3-methyl-5-hydroxy-6-methoxy-1,4-benzoquinone <=> Ubiquinone-8. 2-Octaprenyl-3-methyl-5-hydroxy-6-methoxy-1,4-benzoquinone + S-Adenosyl-L-methionine <=> Ubiquinone-8 + S-Adenosyl-L-homocysteine (R05614, EC 2.1.1.64). Catalysed by 2-polyprenyl-6-hydroxyphenyl methylase / 3-demethylubiquinone-9 3-methyltransferase: ubiG.
- Chlorophyllide <=> Protochlorophyllide. Chlorophyllide + Oxidized ferredoxin + 2 ADP + 2 Orthophosphate <=> Protochlorophyllide + Reduced ferredoxin + 2 ATP + 2 H2O (R06282, EC 1.3.7.7). Catalysed by light-independent protochlorophyllide reductase subunit L: bchL (AABB31_05160); light-independent protochlorophyllide reductase subunit B: bchB (AABB31_05170).
- Chlorophyllide <=> Chlorophyll a. Chlorophyllide + Phytyl diphosphate <=> Chlorophyll a + Diphosphate (R06284, EC 2.5.1.62). Catalysed by chlorophyll/bacteriochlorophyll a synthase: chlG (AABB31_03830).
- Chlorophyllide b <=> Chlorophyll b. Chlorophyllide b + Phytyl diphosphate <=> Chlorophyll b + Diphosphate (R09067, EC 2.5.1.62). Catalysed by chlorophyll/bacteriochlorophyll a synthase: chlG.
- Chlorophyllide <=> 3-Vinylbacteriochlorophyllide a. Chlorophyllide + 2 Reduced ferredoxin + ATP + H2O + 2 H+ <=> 3-Vinylbacteriochlorophyllide a + 2 Oxidized ferredoxin + ADP + Orthophosphate (R09053, EC 1.3.7.15). Catalysed by 3,8-divinyl chlorophyllide a/chlorophyllide a reductase subunit Y: bchY (AABB31_03145); 3,8-divinyl chlorophyllide a/chlorophyllide a reductase subunit Z: bchZ (AABB31_03140).
- 3-Vinylbacteriochlorophyllide a <=> 3-Hydroxyethylbacteriochlorophyllide a. 3-Vinylbacteriochlorophyllide a + H2O <=> 3-Hydroxyethylbacteriochlorophyllide a (R09054, EC 4.2.1.165). Catalysed by 3-vinyl bacteriochlorophyllide hydratase: bchF (AABB31_05180).
- 3-Hydroxyethylbacteriochlorophyllide a <=> Bacteriochlorophyllide a. 3-Hydroxyethylbacteriochlorophyllide a + NAD+ <=> Bacteriochlorophyllide a + NADH + H+ (R09055, EC 1.1.1.396). Catalysed by bacteriochlorophyllide a dehydrogenase: bchC (AABB31_03155).
- Bacteriochlorophyllide a <=> Geranylgeranyl bacteriochlorophyllide a. Geranylgeranyl diphosphate + Bacteriochlorophyllide a <=> Geranylgeranyl bacteriochlorophyllide a + Diphosphate (R11514, EC 2.5.1.133). Catalysed by chlorophyll/bacteriochlorophyll a synthase: chlG.
- Chlorophyllide <=> 3-Hydroxyethylchlorophyllide a. Chlorophyllide + H2O <=> 3-Hydroxyethylchlorophyllide a (R09059, EC 4.2.1.165). Catalysed by 3-vinyl bacteriochlorophyllide hydratase: bchF.
- 3-Hydroxyethylchlorophyllide a <=> 3-Hydroxyethylbacteriochlorophyllide a. 3-Hydroxyethylchlorophyllide a + 2 Reduced ferredoxin + ATP + H2O + 2 H+ <=> 3-Hydroxyethylbacteriochlorophyllide a + 2 Oxidized ferredoxin + ADP + Orthophosphate (R09060, EC 1.3.7.15). Catalysed by 3,8-divinyl chlorophyllide a/chlorophyllide a reductase subunit Y: bchY; 3,8-divinyl chlorophyllide a/chlorophyllide a reductase subunit Z: bchZ.
- UDP-glucose <=> D-Glucose 1-phosphate. UTP + D-Glucose 1-phosphate <=> Diphosphate + UDP-glucose (R00289, EC 2.7.7.9). Catalysed by UTP--glucose-1-phosphate uridylyltransferase: galU (AABB31_06145).
- Prephytoene diphosphate <=> all-trans-Phytoene + Diphosphate (R07270, EC 2.5.1.32). Catalysed by 15-cis-phytoene synthase: crtB.
- Enzyme N6-(dihydrolipoyl)lysine + NAD+ <=> Enzyme N6-(lipoyl)lysine + NADH + H+ (R07618, EC 1.8.1.4). Catalysed by dihydrolipoyl dehydrogenase: lpdA.

Other genes on the map
- plsX (AABB31_14735): phosphate acyltransferase [K03621; EC 2.3.1.274]

Modules complete in this genome
- Valine/isoleucine biosynthesis, pyruvate => valine / 2-oxobutanoate => isoleucine (M00019)
- Shikimate pathway, phosphoenolpyruvate + erythrose-4P => chorismate (M00022)
- Tryptophan biosynthesis, chorismate => tryptophan (M00023)
- C5 isoprenoid biosynthesis, non-mevalonate pathway (M00096)
- Lycopene biosynthesis, geranylgeranyl-PP => lycopene (M00097)
- Leucine biosynthesis, 2-oxoisovalerate => 2-oxoisocaproate (M00432)
- dTDP-L-Rha biosynthesis, Glc-1P => dTDP-L-Rha (M00793)
- Spirilloxanthin biosynthesis, bacteria, lycopene => spirilloxanthin (M01039)
